Gut microbiome atlas model msp_1820: Transport
Organism: Clostridium sp. CL-2 (metagenomic species pangenome msp_1820)
162 reactions.
The model file names no subsystems; reactions are grouped by the subsystem or pathway that their identifiers have in BiGG, VMH, KEGG or MetaCyc, so a group may be only a fragment of its pathway.

1. t_Cl
   Cl- [boundary] <=> Cl- [cytosol]

2. t_Sulfate
   Sulfate [boundary] <=> Sulfate [cytosol]

3. t_Cu2+
   Cu2+ [boundary] <=> Cu2+ [cytosol]

4. t_Mg
   Mg [boundary] <=> Mg [cytosol]

5. t_Ca2+
   Ca2+ [boundary] <=> Ca2+ [cytosol]

6. t_NH3
   NH3 [boundary] <=> NH3 [cytosol]

7. t_H2O
   H2O [boundary] <=> H2O [cytosol]

8. t_Biomass
   Biomass [boundary] <=> Biomass [cytosol]

9. t_Butyrate
   Butyrate [boundary] <=> Butyrate [cytosol]

10. t_D-Lactate
   D-Lactate [boundary] <=> D-Lactate [cytosol]

11. t_Ethanol
   Ethanol [boundary] <=> Ethanol [cytosol]

12. t_Formate
   Formate [boundary] <=> Formate [cytosol]

13. t_H2
   H2 [boundary] <=> H2 [cytosol]

14. t_L-Lactate
   L-Lactate [boundary] <=> L-Lactate [cytosol]

15. t_Nitrite
   Nitrite [boundary] <=> Nitrite [cytosol]

16. t_Phosphate
   Phosphate [boundary] <=> Phosphate [cytosol]

17. t_Propionate
   Propionate [boundary] <=> Propionate [cytosol]

18. t_O2
   O2 [boundary] <=> O2 [cytosol]

19. t_D-Glucose
   D-Glucose [boundary] <=> D-Glucose [cytosol]

20. t_CO2
   CO2 [boundary] <=> CO2 [cytosol]

21. t_Acetate
   Acetate [boundary] <=> Acetate [cytosol]

22. t_Succinate
   Succinate [boundary] <=> Succinate [cytosol]

23. t_(S,S)-2,3-Butanediol
   (S,S)-2,3-Butanediol [boundary] <=> (S,S)-2,3-Butanediol [cytosol]

24. t_H2S
   H2S [boundary] <=> H2S [cytosol]

25. t_Fe2
   Fe2+ [boundary] <=> Fe2+ [cytosol]

26. t_fe3
   fe3 [boundary] <=> fe3 [cytosol]

27. t_Acetaldehyde
   Acetaldehyde [boundary] <=> Acetaldehyde [cytosol]

28. t_Adenosine
   Adenosine [boundary] <=> Adenosine [cytosol]

29. t_AMP
   AMP [boundary] <=> AMP [cytosol]

30. t_Amylotriose
   Amylotriose [boundary] <=> Amylotriose [cytosol]

31. t_BIOT
   BIOT [boundary] <=> BIOT [cytosol]

32. t_Choline
   Choline [boundary] <=> Choline [cytosol]

33. t_Cytidine
   Cytidine [boundary] <=> Cytidine [cytosol]

34. t_Cytosine
   Cytosine [boundary] <=> Cytosine [cytosol]

35. t_DAlanine
   D-Alanine [boundary] <=> D-Alanine [cytosol]

36. t_Deoxyadenosine
   Deoxyadenosine [boundary] <=> Deoxyadenosine [cytosol]

37. t_Deoxyguanosine
   Deoxyguanosine [boundary] <=> Deoxyguanosine [cytosol]

38. t_Deoxyinosine
   Deoxyinosine [boundary] <=> Deoxyinosine [cytosol]

39. t_Deoxyuridine
   Deoxyuridine [boundary] <=> Deoxyuridine [cytosol]

40. t_DRibose
   D-Ribose [boundary] <=> D-Ribose [cytosol]

41. t_DSerine
   D-Serine [boundary] <=> D-Serine [cytosol]

42. t_Glycerol
   Glycerol [boundary] <=> Glycerol [cytosol]

43. t_GSH
   GSH [boundary] <=> GSH [cytosol]

44. t_Guanine
   Guanine [boundary] <=> Guanine [cytosol]

45. t_H2S2O3
   H2S2O3 [boundary] <=> H2S2O3 [cytosol]

46. t_Heme
   Heme [boundary] <=> Heme [cytosol]

47. t_Homocysteine
   Homocysteine [boundary] <=> Homocysteine [cytosol]

48. t_HYXN
   HYXN [boundary] <=> HYXN [cytosol]

49. t_Inosine
   Inosine [boundary] <=> Inosine [cytosol]

50. t_LACT
   LACT [boundary] <=> LACT [cytosol]

51. t_LAlanine
   L-Alanine [boundary] <=> L-Alanine [cytosol]

52. t_LArabinose
   L-Arabinose [boundary] <=> L-Arabinose [cytosol]

53. t_LArginine
   L-Arginine [boundary] <=> L-Arginine [cytosol]

54. t_LAsparagine
   L-Asparagine [boundary] <=> L-Asparagine [cytosol]

55. t_LAspartate
   L-Aspartate [boundary] <=> L-Aspartate [cytosol]

56. t_LCysteine
   L-Cysteine [boundary] <=> L-Cysteine [cytosol]

57. t_LGlutamate
   L-Glutamate [boundary] <=> L-Glutamate [cytosol]

58. t_LGlutamine
   L-Glutamine [boundary] <=> L-Glutamine [cytosol]

59. t_LHistidine
   L-Histidine [boundary] <=> L-Histidine [cytosol]

60. t_LInositol
   L-Inositol [boundary] <=> L-Inositol [cytosol]

61. t_LIsoleucine
   L-Isoleucine [boundary] <=> L-Isoleucine [cytosol]

62. t_LLeucine
   L-Leucine [boundary] <=> L-Leucine [cytosol]

63. t_LLysine
   L-Lysine [boundary] <=> L-Lysine [cytosol]

64. t_LMethionine
   L-Methionine [boundary] <=> L-Methionine [cytosol]

65. t_LPhenylalanine
   L-Phenylalanine [boundary] <=> L-Phenylalanine [cytosol]

66. t_LThreonine
   L-Threonine [boundary] <=> L-Threonine [cytosol]

67. t_LTryptophan
   L-Tryptophan [boundary] <=> L-Tryptophan [cytosol]

68. t_LTyrosine
   L-Tyrosine [boundary] <=> L-Tyrosine [cytosol]

69. t_LValine
   L-Valine [boundary] <=> L-Valine [cytosol]

70. t_Maltose
   Maltose [boundary] <=> Maltose [cytosol]

71. t_Niacin
   Niacin [boundary] <=> Niacin [cytosol]

72. t_Ornithine
   Ornithine [boundary] <=> Ornithine [cytosol]

73. t_PPi
   PPi [boundary] <=> PPi [cytosol]

74. t_Pyridoxol
   Pyridoxol [boundary] <=> Pyridoxol [cytosol]

75. t_XAN
   XAN [boundary] <=> XAN [cytosol]

76. t_(R)3Hydroxybutanoate
   (R)-3-Hydroxybutanoate [boundary] <=> (R)-3-Hydroxybutanoate [cytosol]

77. t_5Deoxyadenosine
   5'-Deoxyadenosine [boundary] <=> 5'-Deoxyadenosine [cytosol]

78. t_Acetoacetate
   Acetoacetate [boundary] <=> Acetoacetate [cytosol]

79. t_Calomide
   Calomide [boundary] <=> Calomide [cytosol]

80. t_Cbl
   Cbl [boundary] <=> Cbl [cytosol]

81. t_CysGly
   Cys-Gly [boundary] <=> Cys-Gly [cytosol]

82. t_Glycine
   Glycine [boundary] <=> Glycine [cytosol]

83. t_Glycolaldehyde
   Glycolaldehyde [boundary] <=> Glycolaldehyde [cytosol]

84. t_LProline
   L-Proline [boundary] <=> L-Proline [cytosol]

85. t_Maltohexaose
   Maltohexaose [boundary] <=> Maltohexaose [cytosol]

86. t_Methanol
   Methanol [boundary] <=> Methanol [cytosol]

87. t_NAcetylDglucosamine
   N-Acetyl-D-glucosamine [boundary] <=> N-Acetyl-D-glucosamine [cytosol]

88. t_PM
   PM [boundary] <=> PM [cytosol]

89. t_Putrescine
   Putrescine [boundary] <=> Putrescine [cytosol]

90. t_Pyridoxal
   Pyridoxal [boundary] <=> Pyridoxal [cytosol]

91. t_Riboflavin
   Riboflavin [boundary] <=> Riboflavin [cytosol]

92. t_Salicin
   Salicin [boundary] <=> Salicin [cytosol]

93. t_Sorbitol
   Sorbitol [boundary] <=> Sorbitol [cytosol]

94. t_Spermidine
   Spermidine [boundary] <=> Spermidine [cytosol]

95. t_Sucrose
   Sucrose [boundary] <=> Sucrose [cytosol]

96. t_Taurine
   Taurine [boundary] <=> Taurine [cytosol]

97. t_Thiamin
   Thiamin [boundary] <=> Thiamin [cytosol]

98. t_Thymidine
   Thymidine [boundary] <=> Thymidine [cytosol]

99. t_TRHL
   TRHL [boundary] <=> TRHL [cytosol]

100. t_Tryptamine
   Tryptamine [boundary] <=> Tryptamine [cytosol]

101. t_Tyramine
   Tyramine [boundary] <=> Tyramine [cytosol]

102. t_Uracil
   Uracil [boundary] <=> Uracil [cytosol]

103. t_Uridine
   Uridine [boundary] <=> Uridine [cytosol]

104. t_Ursin
   Ursin [boundary] <=> Ursin [cytosol]

105. t_Mn2+
   Mn2+ [boundary] <=> Mn2+ [cytosol]

106. t_Formaldehyde
   Formaldehyde [boundary] <=> Formaldehyde [cytosol]

107. t_Fumarate
   Fumarate [boundary] <=> Fumarate [cytosol]

108. t_Oxidized glutathione
   Oxidized glutathione [boundary] <=> Oxidized glutathione [cytosol]

109. t_Adenine
   Adenine [boundary] <=> Adenine [cytosol]

110. t_Nicotinamide
   Nicotinamide [boundary] <=> Nicotinamide [cytosol]

111. t_4-Hydroxybenzoate
   4-Hydroxybenzoate [boundary] <=> 4-Hydroxybenzoate [cytosol]

112. t_Co2+
   Co2+ [boundary] <=> Co2+ [cytosol]

113. t_D-Arabinose
   D-Arabinose [boundary] <=> D-Arabinose [cytosol]

114. t_D-Glutamate
   D-Glutamate [boundary] <=> D-Glutamate [cytosol]

115. t_Nitrate
   Nitrate [boundary] <=> Nitrate [cytosol]

116. t_Chorismate
   Chorismate [boundary] <=> Chorismate [cytosol]

117. t_Folate
   Folate [boundary] <=> Folate [cytosol]

118. t_N-Acetyl-D-mannosamine
   N-Acetyl-D-mannosamine [boundary] <=> N-Acetyl-D-mannosamine [cytosol]

119. t_Siroheme
   Siroheme [boundary] <=> Siroheme [cytosol]

120. t_Menaquinone 7
   Menaquinone 7 [boundary] <=> Menaquinone 7 [cytosol]

121. NADH dehydrogenase (menaquinone-7 & 4 protons) (rxn13727), EC 1.6.5.3
   NADH [cytosol] + 5 H+ [cytosol] + Menaquinone 7 [cytosol] => NAD [cytosol] + mql7 [cytosol] + 4 H+ [extracellularC]

122. NADH dehydrogenase (Menaquinone 7 & 2 protons) (rxn12665)
   NADH [cytosol] + 3 H+ [cytosol] + Menaquinone 7 [cytosol] => NAD [cytosol] + mql7 [cytosol] + 2 H+ [extracellularC]

123. t_2-Demethylmenaquinone 8
   2-Demethylmenaquinone 8 [boundary] <=> 2-Demethylmenaquinone 8 [cytosol]

124. NADH dehydrogenase (demethylmenaquinone-8 & 3 protons) (periplasm) (rxn08974), EC 1.6.5.3
   NADH [cytosol] + 2-Demethylmenaquinone 8 [cytosol] + H+ [extracellularC] => NAD [cytosol] + 2-Demethylmenaquinol 8 [cytosol]

125. NADH dehydrogenase (demethylmenaquinone-8 & 2.8 protons) (rxn10124), EC 1.6.5.3
   NADH [cytosol] + 3.8 H+ [cytosol] + 2-Demethylmenaquinone 8 [cytosol] => NAD [cytosol] + 2-Demethylmenaquinol 8 [cytosol] + 2.8 H+ [extracellularC]

126. t_Menaquinone 8
   Menaquinone 8 [boundary] <=> Menaquinone 8 [cytosol]

127. NADH dehydrogenase (menaquinone-8 & 3 protons) (periplasm) (rxn08973), EC 1.6.5.3
   NADH [cytosol] + 4 H+ [cytosol] + Menaquinone 8 [cytosol] => NAD [cytosol] + Menaquinol 8 [cytosol] + 3 H+ [extracellularC]

128. NADH dehydrogenase (menaquinone-8 & 2 protons) (rxn10123), EC 1.6.5.3
   NADH [cytosol] + 3 H+ [cytosol] + Menaquinone 8 [cytosol] => NAD [cytosol] + Menaquinol 8 [cytosol] + 2 H+ [extracellularC]

129. t_Ubiquinone-8
   Ubiquinone-8 [boundary] <=> Ubiquinone-8 [cytosol]

130. t_2-Oxobutyrate
   2-Oxobutyrate [boundary] <=> 2-Oxobutyrate [cytosol]

131. t_3MOP
   3MOP [boundary] <=> 3MOP [cytosol]

132. t_ABEE
   ABEE [boundary] <=> ABEE [cytosol]

133. t_Neu5Ac
   Neu5Ac [boundary] <=> Neu5Ac [cytosol]

134. t_Glycerol-3-phosphate
   Glycerol-3-phosphate [boundary] <=> Glycerol-3-phosphate [cytosol]

135. t_H+
   H+ [boundary] <=> H+ [cytosol]

136. t_Nicotinamide ribonucleotide
   Nicotinamide ribonucleotide [boundary] <=> Nicotinamide ribonucleotide [cytosol]

137. t_PAN
   PAN [boundary] <=> PAN [cytosol]

138. t_Pyridoxal phosphate
   Pyridoxal phosphate [boundary] <=> Pyridoxal phosphate [cytosol]

139. t_Zn2+
   Zn2+ [boundary] <=> Zn2+ [cytosol]

140. t_1,2-Diacyl-sn-glycerol dioctadecanoyl
   1,2-Diacyl-sn-glycerol dioctadecanoyl [boundary] <=> 1,2-Diacyl-sn-glycerol dioctadecanoyl [cytosol]

141. t_meso-2,6-Diaminopimelate
   meso-2,6-Diaminopimelate [boundary] <=> meso-2,6-Diaminopimelate [cytosol]

142. t_L-Serine
   L-Serine [boundary] <=> L-Serine [cytosol]

143. t_D-Fructose
   D-Fructose [boundary] <=> D-Fructose [cytosol]

144. t_D-Mannose
   D-Mannose [boundary] <=> D-Mannose [cytosol]

145. t_L-Rhamnose
   L-Rhamnose [boundary] <=> L-Rhamnose [cytosol]

146. t_beta D-Galactose
   beta D-Galactose [boundary] <=> beta D-Galactose [cytosol]

147. t_L-Fucose
   L-Fucose [boundary] <=> L-Fucose [cytosol]

148. t_Arabinan
   Arabinan [boundary] <=> Arabinan [cytosol]

149. t_Starch
   Starch [boundary] <=> Starch [cytosol]

150. t_octanoate
   octanoate [boundary] <=> octanoate [cytosol]

151. t_Melibiose
   Melibiose [boundary] <=> Melibiose [cytosol]

152. t_Amylose
   Amylose [boundary] <=> Amylose [cytosol]

153. t_Raffinose_Melitose
   Melitose [boundary] <=> Melitose [cytosol]

154. t_Isovaleric_acid
   Isovaleric acid [boundary] <=> Isovaleric acid [cytosol]

155. t_H2O2
   H2O2 [boundary] <=> H2O2 [cytosol]

156. t_Nitric_oxide
   NO [boundary] <=> NO [cytosol]

157. NADH dehydrogenase (ubiquinone-8 & 3 protons) (periplasm) (rxn08972), EC 1.6.5.3
   NADH [cytosol] + 4 H+ [cytosol] + Ubiquinone-8 [cytosol] => NAD [cytosol] + Ubiquinol-8 [cytosol] + 3 H+ [extracellularC]

158. NADH:ubiquinone oxidoreductase (rxn06111), EC 1.6.5.3, 1.6.99.3
   QH2 [cytosol] => Q [cytosol] + 2 H+ [extracellularC]

159. NADH dehydrogenase (ubiquinone-8 & 4 protons) (rxn13726), EC 1.6.5.3
   NADH [cytosol] + 5 H+ [cytosol] + Ubiquinone-8 [cytosol] => NAD [cytosol] + Ubiquinol-8 [cytosol] + 4 H+ [extracellularC]

160. NADH dehydrogenase (methylmenaquinone-7 & 4 protons) (rxn13729), EC 1.6.5.3
   NADH [cytosol] + 5 H+ [cytosol] + methylmenaquinone 7 [cytosol] => NAD [cytosol] + methymenaquinol 7 [cytosol] + 4 H+ [extracellularC]

161. NADH dehydrogenase (ubiquinone-8 & 3.5 protons) (rxn10122), EC 1.6.5.3
   NADH [cytosol] + 4.5 H+ [cytosol] + Ubiquinone-8 [cytosol] => NAD [cytosol] + Ubiquinol-8 [cytosol] + 3.5 H+ [extracellularC]

162. t_Sulfite
   Sulfite [boundary] <=> Sulfite [cytosol]